# Metabolic pathways - Staphylococcus hominis (part 5 of 6)
KEGG pathway shom01100
Organism: Staphylococcus hominis (Prokaryotes > Bacteria > Bacilli > Staphylococcus)
The steps and any description are KEGG's general ones. This genome's genes are matched to them by orthology.

Further reactions:
- Folate <=> Tetrahydrofolate. Tetrahydrofolate + 2 NAD+ <=> Folate + 2 NADH + 2 H+ (R00937, EC 1.5.1.3). Catalysed by dihydrofolate reductase: EGX58_10770.
- Folinic acid <=> 5,10-Methenyltetrahydrofolate. ATP + Folinic acid + H+ <=> ADP + Orthophosphate + 5,10-Methenyltetrahydrofolate (R02301, EC 6.3.3.2). Catalysed by 5-formyltetrahydrofolate cyclo-ligase: EGX58_10250.
- Tetrahydrofolate <=> 10-Formyltetrahydrofolate. L-Methionyl-tRNA + 10-Formyltetrahydrofolate <=> Tetrahydrofolate + N-Formylmethionyl-tRNA (R03940, EC 2.1.2.9). Catalysed by methionyl-tRNA formyltransferase: EGX58_00705.
- Tetrahydrofolate <=> 5,10-Methenyltetrahydrofolate. 5'-Phosphoribosylglycinamide + 5,10-Methenyltetrahydrofolate + H2O <=> 5'-Phosphoribosyl-N-formylglycinamide + Tetrahydrofolate (R04326, EC 2.1.2.2). Catalysed by phosphoribosylglycinamide formyltransferase 1: purN.
- Folate <=> Tetrahydrofolate. Tetrahydrofolate + 2 NADP+ <=> Folate + 2 NADPH + 2 H+ (R00940, EC 1.5.1.3). Catalysed by dihydrofolate reductase: EGX58_10770.
- Dihydrofolate <=> Folate. Dihydrofolate + NADP+ <=> Folate + NADPH + H+ (R02236, EC 1.5.1.3). Catalysed by dihydrofolate reductase: EGX58_10770.
- P1,P4-Bis(5'-adenosyl)tetraphosphate <=> ADP. P1,P4-Bis(5'-adenosyl)tetraphosphate + H2O <=> 2 ADP (R00125, EC 3.6.1.41). Catalysed by bis(5'-nucleosyl)-tetraphosphatase (symmetrical): EGX58_10040.
- Adenosine <=> Adenine. Adenosine + Orthophosphate <=> Adenine + alpha-D-Ribose 1-phosphate (R01561, EC 2.4.2.1). Catalysed by purine-nucleoside phosphorylase: deoD; purine-nucleoside/S-methyl-5'-thioadenosine phosphorylase / adenosine deaminase: pgeF.
- AMP <=> Adenine. AMP + Diphosphate <=> Adenine + 5-Phospho-alpha-D-ribose 1-diphosphate (R00190, EC 2.4.2.7). Catalysed by adenine phosphoribosyltransferase: EGX58_09855.
- dATP <=> dADP. dATP + Pyruvate <=> dADP + Phosphoenolpyruvate (R01138, EC 2.7.1.40). Catalysed by pyruvate kinase: pyk.
- dADP <=> dAMP. ATP + dAMP <=> ADP + dADP (R01547, EC 2.7.4.3). Catalysed by adenylate kinase: EGX58_07590.
- dAMP <=> Deoxyadenosine. dAMP + H2O <=> Deoxyadenosine + Orthophosphate (R02088, EC 3.1.3.5). Catalysed by 2',3'-cyclic-nucleotide 2'-phosphodiesterase / 3'-nucleotidase / 5'-nucleotidase: EGX58_03505.
- Deoxyadenosine <=> Adenine. Deoxyadenosine + Orthophosphate <=> Adenine + 2-Deoxy-D-ribose 1-phosphate (R02557, EC 2.4.2.1). Catalysed by purine-nucleoside phosphorylase: deoD.
- dAMP <=> Deoxyadenosine. ATP + Deoxyadenosine <=> ADP + dAMP (R02089, EC 2.7.1.76). Catalysed by deoxyadenosine/deoxycytidine kinase: EGX58_03380.
- L-Methionine <=> L-Methionine S-oxide. L-Methionine + Thioredoxin disulfide + H2O <=> L-Methionine S-oxide + Thioredoxin (R02025, EC 1.8.4.14). Catalysed by L-methionine (R)-S-oxide reductase: EGX58_09495.
- 1-(5'-Phosphoribosyl)-5-amino-4-imidazolecarboxamide <=> 5-Amino-4-imidazolecarboxyamide. 1-(5'-Phosphoribosyl)-5-amino-4-imidazolecarboxamide + Diphosphate <=> 5-Amino-4-imidazolecarboxyamide + 5-Phospho-alpha-D-ribose 1-diphosphate (R04378, EC 2.4.2.7). Catalysed by adenine phosphoribosyltransferase: EGX58_09855.
- Hypoxanthine <=> Deoxyinosine. Deoxyinosine + Orthophosphate <=> Hypoxanthine + 2-Deoxy-D-ribose 1-phosphate (R02748, EC 2.4.2.1). Catalysed by purine-nucleoside phosphorylase: deoD.
- IMP <=> Hypoxanthine. IMP + Diphosphate <=> Hypoxanthine + 5-Phospho-alpha-D-ribose 1-diphosphate (R01132, EC 2.4.2.8). Catalysed by hypoxanthine phosphoribosyltransferase: hpt.
- IMP <=> GMP. IMP + Ammonia + NADP+ <=> GMP + NADPH + H+ (R01134, EC 1.7.1.7). Catalysed by GMP reductase: guaC (EGX58_11165).
- Dimethylallyl diphosphate <=> tRNA containing 6-isopentenyladenosine. Dimethylallyl diphosphate + tRNA adenine <=> Diphosphate + tRNA containing 6-isopentenyladenosine (R01122, EC 2.5.1.75). Catalysed by tRNA dimethylallyltransferase: miaA (EGX58_00270).
- 3-Methyl-2-oxobutanoic acid <=> [Dihydrolipoyllysine-residue (2-methylpropanoyl)transferase] S-(2-methylpropanoyl)dihydrolipoyllysine. 3-Methyl-2-oxobutanoic acid + Enzyme N6-(lipoyl)lysine <=> [Dihydrolipoyllysine-residue (2-methylpropanoyl)transferase] S-(2-methylpropanoyl)dihydrolipoyllysine + CO2 (R01701, EC 1.2.4.4). Catalysed by 2-oxoisovalerate dehydrogenase E1 component subunit alpha: EGX58_10410; 2-oxoisovalerate dehydrogenase E1 component subunit beta: EGX58_10415.
- 2-Oxobutanoate <=> 2-(alpha-Hydroxypropyl)thiamine diphosphate. 2-Oxobutanoate + Thiamin diphosphate <=> 2-(alpha-Hydroxypropyl)thiamine diphosphate + CO2 (R10996, EC 1.2.4.4). Catalysed by 2-oxoisovalerate dehydrogenase E1 component subunit alpha: EGX58_10410; 2-oxoisovalerate dehydrogenase E1 component subunit beta: EGX58_10415.
- 2-(alpha-Hydroxypropyl)thiamine diphosphate <=> Enzyme N6-(S-propyldihydrolipoyl)lysine. 2-(alpha-Hydroxypropyl)thiamine diphosphate + Enzyme N6-(lipoyl)lysine <=> Enzyme N6-(S-propyldihydrolipoyl)lysine + Thiamin diphosphate (R10997, EC 1.2.4.4). Catalysed by 2-oxoisovalerate dehydrogenase E1 component subunit alpha: EGX58_10410; 2-oxoisovalerate dehydrogenase E1 component subunit beta: EGX58_10415.
- (S)-3-Methyl-2-oxopentanoic acid <=> [Dihydrolipoyllysine-residue (2-methylpropanoyl)transferase] S-(2-methylbutanoyl)dihydrolipoyllysine. (S)-3-Methyl-2-oxopentanoic acid + Enzyme N6-(lipoyl)lysine <=> [Dihydrolipoyllysine-residue (2-methylpropanoyl)transferase] S-(2-methylbutanoyl)dihydrolipoyllysine + CO2 (R04225, EC 1.2.4.4). Catalysed by 2-oxoisovalerate dehydrogenase E1 component subunit alpha: EGX58_10410; 2-oxoisovalerate dehydrogenase E1 component subunit beta: EGX58_10415.
- (S)-2-Methylbutanoyl-CoA <=> [Dihydrolipoyllysine-residue (2-methylpropanoyl)transferase] S-(2-methylbutanoyl)dihydrolipoyllysine. (S)-2-Methylbutanoyl-CoA + Enzyme N6-(dihydrolipoyl)lysine <=> CoA + [Dihydrolipoyllysine-residue (2-methylpropanoyl)transferase] S-(2-methylbutanoyl)dihydrolipoyllysine (R03174, EC 2.3.1.168). Catalysed by 2-oxoisovalerate dehydrogenase E2 component (dihydrolipoyl transacylase): EGX58_10420.
- D-Fructose <=> D-Fructose 6-phosphate. ATP + D-Fructose <=> ADP + D-Fructose 6-phosphate (R00760, EC 2.7.1.4). Catalysed by fructokinase: EGX58_08405.
- D-Fructose 1-phosphate <=> Glycerone phosphate. D-Fructose 1-phosphate <=> Glycerone phosphate + D-Glyceraldehyde (R02568, EC 4.1.2.13). Catalysed by fructose-bisphosphate aldolase, class I: EGX58_05920; fructose-bisphosphate aldolase, class II: EGX58_08000.
- D-Fructose 1-phosphate <=> D-Fructose 1,6-bisphosphate. ATP + D-Fructose 1-phosphate <=> ADP + D-Fructose 1,6-bisphosphate (R13203, EC 2.7.1.56). Catalysed by 1-phosphofructokinase: pfkB (EGX58_02775).
- D-Fructose <=> D-Fructose 1-phosphate. Protein N(pi)-phospho-L-histidine + D-Fructose <=> Protein histidine + D-Fructose 1-phosphate (R03232, EC 2.7.1.202). Catalysed by fructose PTS system EIIBC or EIIC component: EGX58_02770.
- alpha-D-Glucose <=> beta-D-Glucose (R01602, EC 5.1.3.3). Catalysed by aldose 1-epimerase: EGX58_07130.
- beta-D-Glucose <=> beta-D-Glucose 6-phosphate. ATP + beta-D-Glucose <=> ADP + beta-D-Glucose 6-phosphate (R01600, EC 2.7.1.2). Catalysed by glucokinase: EGX58_10265.
- alpha-D-Glucose 6-phosphate <=> alpha-D-Glucose. Protein N(pi)-phospho-L-histidine + D-Glucose <=> Protein histidine + alpha-D-Glucose 6-phosphate (R02738, EC 2.7.1.199). Catalysed by sugar PTS system EIIA component: EGX58_10790; glucose PTS system EIICBA or EIICB component: EGX58_06195.
- CMP <=> Cytidine. CMP + H2O <=> Cytidine + Orthophosphate (R00511, EC 3.1.3.5). Catalysed by 2',3'-cyclic-nucleotide 2'-phosphodiesterase / 3'-nucleotidase / 5'-nucleotidase: EGX58_03505.
- Cytidine <=> Uridine. Cytidine + H2O <=> Uridine + Ammonia (R01878, EC 3.5.4.5). Catalysed by cytidine deaminase: cdd (EGX58_10160).
- Cytidine <=> Cytosine. Cytidine + Orthophosphate <=> Cytosine + alpha-D-Ribose 1-phosphate (R02296, EC 2.4.2.2). Catalysed by pyrimidine-nucleoside phosphorylase: EGX58_07940.
- CMP <=> Cytidine. ATP + Cytidine <=> ADP + CMP (R00513, EC 2.7.1.48). Catalysed by uridine kinase: EGX58_09970.
- CMP <=> Cytidine. UTP + Cytidine <=> UDP + CMP (R00516). Catalysed by uridine kinase: EGX58_09970.
- CMP <=> Cytidine. GTP + Cytidine <=> GDP + CMP (R00517, EC 2.7.1.48). Catalysed by uridine kinase: EGX58_09970.
- CMP <=> Cytidine. dATP + Cytidine <=> dADP + CMP (R01548). Catalysed by uridine kinase: EGX58_09970.
- CMP <=> Cytidine. dGTP + Cytidine <=> dGDP + CMP (R02091). Catalysed by uridine kinase: EGX58_09970.
- CMP <=> Cytidine. dCTP + Cytidine <=> dCDP + CMP (R02371). Catalysed by uridine kinase: EGX58_09970.
- CMP <=> Cytidine. dUTP + Cytidine <=> dUDP + CMP (R02372). Catalysed by uridine kinase: EGX58_09970.
- CDP <=> CMP. ATP + CMP <=> ADP + CDP (R00512, EC 2.7.4.25). Catalysed by CMP/dCMP kinase: EGX58_10560.
- dUDP <=> dUMP. ATP + dUMP <=> ADP + dUDP (R02098, EC 2.7.4.9). Catalysed by dTMP kinase: EGX58_03955.
- dUMP <=> dCMP. dCMP + H2O <=> dUMP + Ammonia (R01663, EC 3.5.4.12). Catalysed by dCMP deaminase: EGX58_10060.
- D-Lysine <=> 6-Amino-2-oxohexanoate. D-Lysine + 2-Oxo acid <=> 6-Amino-2-oxohexanoate + D-Amino acid (R02851, EC 2.6.1.21). Catalysed by D-alanine transaminase: dat.
- L-Serine <=> Dehydroalanine. L-Serine <=> Dehydroalanine + H2O (R00590, EC 4.3.1.17). Catalysed by L-serine dehydratase: EGX58_06260, sdaAA.
- L-Serine <=> 5,10-Methylenetetrahydromethanopterin. L-Serine + 5,6,7,8-Tetrahydromethanopterin <=> 5,10-Methylenetetrahydromethanopterin + Glycine + H2O (R09099, EC 2.1.2.1). Catalysed by glycine hydroxymethyltransferase: EGX58_08060.
- Uroporphyrinogen I <=> Coproporphyrinogen I. Uroporphyrinogen I <=> Coproporphyrinogen I + 4 CO2 (R04972, EC 4.1.1.37). Catalysed by uroporphyrinogen decarboxylase: hemE.
- Heme <=> Heme O. Heme + H2O + trans,trans-Farnesyl diphosphate <=> Heme O + Diphosphate (R07411, EC 2.5.1.141). Catalysed by heme o synthase: EGX58_01115.
- Heme O <=> Heme A. Heme O + H2O + 2 Acceptor <=> Heme A + 2 Reduced acceptor (R07412, EC 1.17.99.9). Catalysed by heme a synthase: EGX58_01120.
- Hydroxyproline <=> L-1-Pyrroline-3-hydroxy-5-carboxylate. Hydroxyproline + NAD+ <=> L-1-Pyrroline-3-hydroxy-5-carboxylate + NADH + H+ (R03291, EC 1.5.1.2). Catalysed by pyrroline-5-carboxylate reductase: proC.
- Hydroxyproline <=> L-1-Pyrroline-3-hydroxy-5-carboxylate. Hydroxyproline + NADP+ <=> L-1-Pyrroline-3-hydroxy-5-carboxylate + NADPH + H+ (R03293, EC 1.5.1.2). Catalysed by pyrroline-5-carboxylate reductase: proC.
- alpha-D-Ribose 1-phosphate <=> D-Ribose 5-phosphate (R01057, EC 5.4.2.2, 5.4.2.7). Catalysed by phosphoglucomutase: EGX58_05340; phosphopentomutase: deoB (EGX58_07945).
- UMP <=> Uridine. UMP + H2O <=> Uridine + Orthophosphate (R00963, EC 3.1.3.5). Catalysed by 2',3'-cyclic-nucleotide 2'-phosphodiesterase / 3'-nucleotidase / 5'-nucleotidase: EGX58_03505.
- UMP <=> Uracil. UMP + Diphosphate <=> Uracil + 5-Phospho-alpha-D-ribose 1-diphosphate (R00966, EC 2.4.2.9). Catalysed by uracil phosphoribosyltransferase: EGX58_08065; pyrimidine operon attenuation protein / uracil phosphoribosyltransferase: pyrR (EGX58_00790).
- UMP <=> Uridine. UTP + Uridine <=> UDP + UMP (R00967). Catalysed by uridine kinase: EGX58_09970.
- UMP <=> Uridine. GTP + Uridine <=> GDP + UMP (R00968, EC 2.7.1.48). Catalysed by uridine kinase: EGX58_09970.
- UMP <=> Uridine. ITP + Uridine <=> IDP + UMP (R00970). Catalysed by uridine kinase: EGX58_09970.
- UMP <=> Uridine. dGTP + Uridine <=> dGDP + UMP (R01880). Catalysed by uridine kinase: EGX58_09970.
- UMP <=> Uridine. dTTP + Uridine <=> dTDP + UMP (R02097). Catalysed by uridine kinase: EGX58_09970.
- UMP <=> Uridine. dCTP + Uridine <=> dCDP + UMP (R02327). Catalysed by uridine kinase: EGX58_09970.
- UMP <=> Uridine. dUTP + Uridine <=> dUDP + UMP (R02332). Catalysed by uridine kinase: EGX58_09970.
- Thiamin diphosphate <=> Thiamin monophosphate. Thiamin diphosphate + H2O <=> Thiamin monophosphate + Orthophosphate (R00615, EC 3.6.1.-). Catalysed by ribosome biogenesis GTPase / thiamine phosphate phosphatase: rsgA.
- Thiamin diphosphate <=> Thiamin triphosphate. Thiamin diphosphate + ADP <=> Thiamin triphosphate + AMP (R11319, EC 2.7.4.3). Catalysed by adenylate kinase: EGX58_07590.
- Inositol 1-phosphate <=> myo-Inositol. Inositol 1-phosphate + H2O <=> myo-Inositol + Orthophosphate (R01185, EC 3.1.3.25). Catalysed by myo-inositol-1(or 4)-monophosphatase: EGX58_01160, EGX58_07240.
- Links Menaquinol and Menaquinone. 2 Menaquinol + Oxygen + n H+ <=> 2 Menaquinone + 2 H2O + n H+ (R09492, EC 7.1.1.5). Catalysed by cytochrome aa3-600 menaquinol oxidase subunit II: qoxA (EGX58_01390); cytochrome aa3-600 menaquinol oxidase subunit I: qoxB (EGX58_01395); cytochrome aa3-600 menaquinol oxidase subunit III: qoxC (EGX58_01400); cytochrome aa3-600 menaquinol oxidase subunit IV: qoxD (EGX58_01405).
- 2-Polyprenyl-6-methoxy-1,4-benzoquinone <=> 2-Polyprenyl-3-methyl-6-methoxy-1,4-benzoquinone. 2-Polyprenyl-6-methoxy-1,4-benzoquinone + S-Adenosyl-L-methionine <=> 2-Polyprenyl-3-methyl-6-methoxy-1,4-benzoquinone + S-Adenosyl-L-homocysteine (R08774). Catalysed by demethylmenaquinone methyltransferase / 2-methoxy-6-polyprenyl-1,4-benzoquinol methylase: EGX58_10590.
- Links Ubiquinol and Ubiquinone. 2 Ubiquinol + Oxygen + 4 H+ <=> 2 Ubiquinone + 2 H2O + 4 H+ (R11325, EC 7.1.1.7). Catalysed by cytochrome bd ubiquinol oxidase subunit I: EGX58_01265; cytochrome bd ubiquinol oxidase subunit II: EGX58_01260.
- L-Homocysteine <=> Hydrogen sulfide. L-Homocysteine + H2O <=> Hydrogen sulfide + Ammonia + 2-Oxobutanoate (R01283, EC 4.4.1.2). Catalysed by cystathionine gamma-lyase / homocysteine desulfhydrase: EGX58_04080.
- UDP-N-acetylmuramoyl-L-alanyl-gamma-D-glutamyl-meso-2,6-diaminopimelate <=> UDP-N-acetylmuramoyl-L-alanyl-D-glutamyl-6-carboxy-L-lysyl-D-alanyl-D-alanine. ATP + UDP-N-acetylmuramoyl-L-alanyl-gamma-D-glutamyl-meso-2,6-diaminopimelate + D-Alanyl-D-alanine <=> ADP + Orthophosphate + UDP-N-acetylmuramoyl-L-alanyl-D-glutamyl-6-carboxy-L-lysyl-D-alanyl-D-alanine (R04617, EC 6.3.2.10). Catalysed by UDP-N-acetylmuramoyl-tripeptide--D-alanyl-D-alanine ligase: murF (EGX58_08210).
- UDP-N-acetylmuramoyl-L-alanyl-D-glutamyl-6-carboxy-L-lysyl-D-alanyl-D-alanine <=> Undecaprenyl-diphospho-N-acetylmuramoyl-L-alanyl-D-glutamyl-meso-2,6-diaminopimeloyl-D-alanyl-D-alanine. UDP-N-acetylmuramoyl-L-alanyl-D-glutamyl-6-carboxy-L-lysyl-D-alanyl-D-alanine + di-trans,poly-cis-Undecaprenyl phosphate <=> UMP + Undecaprenyl-diphospho-N-acetylmuramoyl-L-alanyl-D-glutamyl-meso-2,6-diaminopimeloyl-D-alanyl-D-alanine (R05630, EC 2.7.8.13). Catalysed by phospho-N-acetylmuramoyl-pentapeptide-transferase: EGX58_00875.
- Undecaprenyl-diphospho-N-acetylmuramoyl-L-alanyl-D-glutamyl-meso-2,6-diaminopimeloyl-D-alanyl-D-alanine <=> Undecaprenyl-diphospho-N-acetylmuramoyl-(N-acetylglucosamine)-L-alanyl-D-glutamyl-meso-2,6-diaminopimeloyl-D-alanyl-D-alanine. Undecaprenyl-diphospho-N-acetylmuramoyl-L-alanyl-D-glutamyl-meso-2,6-diaminopimeloyl-D-alanyl-D-alanine + UDP-N-acetyl-alpha-D-glucosamine <=> Undecaprenyl-diphospho-N-acetylmuramoyl-(N-acetylglucosamine)-L-alanyl-D-glutamyl-meso-2,6-diaminopimeloyl-D-alanyl-D-alanine + UDP (R05032, EC 2.4.1.227). Catalysed by UDP-N-acetylglucosamine--N-acetylmuramyl-(pentapeptide) pyrophosphoryl-undecaprenol N-acetylglucosamine transferase: EGX58_10810.
- Sucrose <=> D-Glucose + D-Fructose. Sucrose + H2O <=> D-Fructose + D-Glucose (R00801, EC 3.2.1.20, 3.2.1.26). Catalysed by alpha-glucosidase: EGX58_10445; beta-fructofuranosidase: EGX58_08400.
- alpha,alpha'-Trehalose 6-phosphate <=> D-Glucose. H2O + alpha,alpha'-Trehalose 6-phosphate <=> D-Glucose + D-Glucose 6-phosphate (R00837, EC 3.2.1.93). Catalysed by trehalose-6-phosphate hydrolase: treC (EGX58_04010).
- D-Glucuronolactone <=> D-Glucarate. D-Glucuronolactone + NAD+ + 2 H2O <=> D-Glucarate + NADH + H+ (R02957, EC 1.2.1.3). Catalysed by aldehyde dehydrogenase (NAD+): EGX58_06300, EGX58_08015.
- O-Succinyl-L-homoserine <=> 2-Oxobutanoate. O-Succinyl-L-homoserine + H2O <=> 2-Oxobutanoate + Succinate + Ammonia (R00999, EC 2.5.1.48). Catalysed by cystathionine gamma-synthase: EGX58_04260.
- O-Succinyl-L-homoserine <=> L-Homocysteine. O-Succinyl-L-homoserine + Hydrogen sulfide <=> L-Homocysteine + Succinate (R01288, EC 2.5.1.48). Catalysed by cystathionine gamma-synthase: EGX58_04260.
- Indole-3-acetaldehyde <=> Indole-3-acetate. Indole-3-acetaldehyde + NAD+ + H2O <=> Indole-3-acetate + NADH + H+ (R02678, EC 1.2.1.3). Catalysed by aldehyde dehydrogenase (NAD+): EGX58_06300, EGX58_08015.
- 3-Hydroxyanthranilate <=> Cinnavalininate. 2 3-Hydroxyanthranilate + 4 Oxygen <=> Cinnavalininate + 2 Superoxide + 2 Hydrogen peroxide + 2 H+ (R02670, EC 1.11.1.6). Catalysed by catalase: EGX58_04850, EGX58_05115.
- Nicotinate D-ribonucleotide <=> Nicotinate. Nicotinate D-ribonucleotide + Diphosphate + ADP + Orthophosphate <=> Nicotinate + 5-Phospho-alpha-D-ribose 1-diphosphate + ATP + H2O + H+ (R01724, EC 6.3.4.21). Catalysed by nicotinate phosphoribosyltransferase: EGX58_08570.
- Nicotinate D-ribonucleotide <=> Nicotinate D-ribonucleoside. Nicotinate D-ribonucleotide + H2O <=> Nicotinate D-ribonucleoside + Orthophosphate (R03346, EC 3.1.3.5). Catalysed by 2',3'-cyclic-nucleotide 2'-phosphodiesterase / 3'-nucleotidase / 5'-nucleotidase: EGX58_03505.
- Nicotinate D-ribonucleoside <=> Nicotinate. Nicotinate D-ribonucleoside + Orthophosphate <=> Nicotinate + alpha-D-Ribose 1-phosphate + H+ (R02295, EC 2.4.2.1). Catalysed by purine-nucleoside phosphorylase: deoD.
- NAD+ <=> NADP+. ATP + NAD+ <=> ADP + NADP+ (R00104, EC 2.7.1.23). Catalysed by NAD+ kinase: EGX58_01850.
- NAD+ <=> Nicotinamide. NAD+ + Histone N6-acetyl-L-lysine + H2O <=> Nicotinamide + Histone-L-lysine + O-Acetyl-ADP-ribose + H+ (R10633, EC 2.3.1.286). Catalysed by NAD-dependent protein deacetylase/lipoamidase: EGX58_07655.
- NAD+ <=> Nicotinamide. NAD+ + Protein N6-acetyl-L-lysine + H2O <=> Nicotinamide + Protein lysine + O-Acetyl-ADP-ribose + H+ (R10634, EC 2.3.1.286). Catalysed by NAD-dependent protein deacetylase/lipoamidase: EGX58_07655.
- dGDP <=> dGTP. dGTP + Pyruvate <=> dGDP + Phosphoenolpyruvate (R01858, EC 2.7.1.40). Catalysed by pyruvate kinase: pyk.
- dGDP <=> dGMP. ATP + dGMP <=> ADP + dGDP (R02090, EC 2.7.4.8). Catalysed by guanylate kinase: EGX58_00735.
- dCDP <=> dCMP. ATP + dCMP <=> ADP + dCDP (R01665, EC 2.7.4.25). Catalysed by CMP/dCMP kinase: EGX58_10560.
- Links Enzyme N6-(lipoyl)lysine + 4-Methyl-2-oxopentanoate and [Dihydrolipoyllysine-residue (2-methylpropanoyl)transferase] S-(3-methylbutanoyl)dihydrolipoyllysine. 4-Methyl-2-oxopentanoate + Enzyme N6-(lipoyl)lysine <=> [Dihydrolipoyllysine-residue (2-methylpropanoyl)transferase] S-(3-methylbutanoyl)dihydrolipoyllysine + CO2 (R01702, EC 1.2.4.4). Catalysed by 2-oxoisovalerate dehydrogenase E1 component subunit alpha: EGX58_10410; 2-oxoisovalerate dehydrogenase E1 component subunit beta: EGX58_10415.
- L-Alanine <=> Pyruvate. L-Alanine + NAD+ + H2O <=> Pyruvate + Ammonia + NADH + H+ (R00396, EC 1.4.1.1). Catalysed by alanine dehydrogenase: ald (EGX58_09540).
- L-Alanine <=> D-Alanine (R00401, EC 5.1.1.1). Catalysed by alanine racemase: alr (EGX58_08240), EGX58_10895.
- 2,3-Dihydroxytoluene <=> 2-Hydroxy-6-keto-2,4-heptadienoate. 2,3-Dihydroxytoluene + Oxygen <=> 2-Hydroxy-6-keto-2,4-heptadienoate (R04089, EC 1.13.11.2). Catalysed by catechol 2,3-dioxygenase: EGX58_00810, EGX58_06310.
- Formate <=> CO2. Formate + NAD+ <=> H+ + CO2 + NADH (R00519, EC 1.17.1.9). Catalysed by formate dehydrogenase major subunit: EGX58_07250.
- L-Citrulline <=> L-Arginine. L-Arginine + H2O <=> L-Citrulline + Ammonia (R00552, EC 3.5.3.6). Catalysed by arginine deiminase: arcA (EGX58_05615).
- N(omega)-Hydroxyarginine <=> Nitric oxide. 2 N(omega)-Hydroxyarginine + Reduced flavodoxin + 2 Oxygen <=> 2 L-Citrulline + 2 Nitric oxide + Oxidized flavodoxin + 2 H2O (R11713, EC 1.14.14.47). Catalysed by nitric-oxide synthase, bacterial: EGX58_08565.
- D-Arginine <=> 5-Guanidino-2-oxopentanoate. D-Arginine + 2-Oxo acid <=> 5-Guanidino-2-oxopentanoate + D-Amino acid (R02924, EC 2.6.1.21). Catalysed by D-alanine transaminase: dat.
- L-Arginine <=> N(omega)-Hydroxyarginine. 2 L-Arginine + 2 Reduced flavodoxin + 2 Oxygen <=> 2 N(omega)-Hydroxyarginine + 2 Oxidized flavodoxin + 2 H2O (R11712, EC 1.14.14.47). Catalysed by nitric-oxide synthase, bacterial: EGX58_08565.
- L-Citrulline <=> L-Arginine. 2 L-Arginine + 3 Reduced flavodoxin + 4 Oxygen <=> 2 L-Citrulline + 2 Nitric oxide + 3 Oxidized flavodoxin + 4 H2O (R11711, EC 1.14.14.47). Catalysed by nitric-oxide synthase, bacterial: EGX58_08565.
- Indole <=> L-Tryptophan. L-Serine + Indole <=> L-Tryptophan + H2O (R00674, EC 4.2.1.20). Catalysed by tryptophan synthase alpha chain: EGX58_10990; tryptophan synthase beta chain: trpB.
- Pyridoxamine phosphate <=> Pyridoxamine. ATP + Pyridoxamine <=> ADP + Pyridoxamine phosphate (R02493, EC 2.7.1.35). Catalysed by pyridoxine kinase: thiD.
- D-Glucono-1,5-lactone <=> beta-D-Glucose. beta-D-Glucose + NAD+ <=> D-Glucono-1,5-lactone + NADH + H+ (R01520, EC 1.1.1.47). Catalysed by glucose 1-dehydrogenase: EGX58_07455.
- D-Glucono-1,5-lactone <=> beta-D-Glucose. beta-D-Glucose + NADP+ <=> D-Glucono-1,5-lactone + NADPH + H+ (R01521, EC 1.1.1.47). Catalysed by glucose 1-dehydrogenase: EGX58_07455.
- D-Gluconic acid <=> 6-Phospho-D-gluconate. ATP + D-Gluconic acid <=> ADP + 6-Phospho-D-gluconate (R01737, EC 2.7.1.12). Catalysed by gluconokinase: gntK (EGX58_06415).
- O-Phospho-L-serine <=> L-Cysteine. O-Phospho-L-serine + Hydrogen sulfide <=> L-Cysteine + Orthophosphate (R07274, EC 2.5.1.47). Catalysed by cysteine synthase: cysK.
- Thiamine <=> 5-(2-Hydroxyethyl)-4-methylthiazole + 4-Amino-5-hydroxymethyl-2-methylpyrimidine. Thiamine + H2O <=> 4-Amino-5-hydroxymethyl-2-methylpyrimidine + 5-(2-Hydroxyethyl)-4-methylthiazole + H+ (R02133, EC 3.5.99.2). Catalysed by thiaminase (transcriptional activator TenA): tenA (EGX58_08150).
- N-Formyl-4-amino-5-aminomethyl-2-methylpyrimidine <=> 4-Amino-5-aminomethyl-2-methylpyrimidine. N-Formyl-4-amino-5-aminomethyl-2-methylpyrimidine + H2O <=> 4-Amino-5-aminomethyl-2-methylpyrimidine + Formate (R11313, EC 3.5.1.-). Catalysed by formylaminopyrimidine deformylase: EGX58_06455.
- 4-Amino-5-aminomethyl-2-methylpyrimidine <=> 4-Amino-5-hydroxymethyl-2-methylpyrimidine. 4-Amino-5-aminomethyl-2-methylpyrimidine + H2O <=> 4-Amino-5-hydroxymethyl-2-methylpyrimidine + Ammonia (R09993, EC 3.5.99.2). Catalysed by thiaminase (transcriptional activator TenA): tenA.
- Thymine <=> Thymidine. Thymidine + Orthophosphate <=> Thymine + 2-Deoxy-D-ribose 1-phosphate (R01570, EC 2.4.2.2). Catalysed by pyrimidine-nucleoside phosphorylase: EGX58_07940.
- Thymidine <=> dTMP. ATP + Thymidine <=> ADP + dTMP (R01567, EC 2.7.1.21). Catalysed by thymidine kinase: EGX58_08030.
- Thymidine <=> dTMP. dTMP + H2O <=> Thymidine + Orthophosphate (R01569, EC 3.1.3.5). Catalysed by 2',3'-cyclic-nucleotide 2'-phosphodiesterase / 3'-nucleotidase / 5'-nucleotidase: EGX58_03505.
- Biotin <=> Biotinyl-5'-AMP. ATP + Biotin <=> Diphosphate + Biotinyl-5'-AMP (R01074, EC 6.3.4.15). Catalysed by BirA family transcriptional regulator, biotin operon repressor / biotin---[acetyl-CoA-carboxylase] ligase: EGX58_10655.
- Biotinyl-5'-AMP <=> Holo-[carboxylase]. Biotinyl-5'-AMP + Apo-[carboxylase] <=> AMP + Holo-[carboxylase] (R05145, EC 6.3.4.15). Catalysed by BirA family transcriptional regulator, biotin operon repressor / biotin---[acetyl-CoA-carboxylase] ligase: EGX58_10655.
- Urea <=> HCO3-. Urea + 2 H2O <=> HCO3- + 2 Ammonia (R13420, EC 3.5.1.5). Catalysed by urease subunit alpha: ureC (EGX58_05365); urease subunit beta: EGX58_05370; urease subunit gamma: EGX58_05375.
- Maltose <=> D-Glucose. Maltose + H2O <=> 2 D-Glucose (R00028, EC 3.2.1.20). Catalysed by alpha-glucosidase: EGX58_10445.
- Tetrahydrobiopterin <=> 7,8-Dihydrobiopterin. Tetrahydrobiopterin + NADP+ <=> 7,8-Dihydrobiopterin + NADPH + H+ (R11765, EC 1.5.1.3). Catalysed by dihydrofolate reductase: EGX58_10770.
- N-Acetylneuraminate <=> N-Acetyl-D-mannosamine. N-Acetylneuraminate <=> N-Acetyl-D-mannosamine + Pyruvate (R01811, EC 4.1.3.3). Catalysed by N-acetylneuraminate lyase: EGX58_05260.
- Reduced FMN <=> FMN. Reduced FMN + NADP+ <=> FMN + NADPH + H+ (R05706, EC 1.5.1.38). Catalysed by FMN reductase (NADPH): EGX58_04175.
- S-(Hydroxymethyl)glutathione <=> S-Formylglutathione. S-(Hydroxymethyl)glutathione + NAD+ <=> S-Formylglutathione + NADH + H+ (R06983, EC 1.1.1.284). Catalysed by S-(hydroxymethyl)glutathione dehydrogenase / alcohol dehydrogenase: EGX58_04730.
- Molybdoenzyme molybdenum cofactor <=> Guanylyl molybdenum cofactor. Molybdoenzyme molybdenum cofactor + GTP <=> Guanylyl molybdenum cofactor + Diphosphate (R11581, EC 2.7.7.77). Catalysed by molybdenum cofactor guanylyltransferase: mobA (EGX58_07400).
- 5-Oxoproline <=> L-Glutamate. ATP + 5-Oxoproline + 2 H2O <=> ADP + Orthophosphate + L-Glutamate (R00251, EC 3.5.2.9). Catalysed by 5-oxoprolinase (ATP-hydrolysing) subunit A: pxpA (EGX58_10000).
- Propanoate <=> Propanoyl-CoA. ATP + Propanoate + CoA <=> AMP + Diphosphate + Propanoyl-CoA (R00925, EC 6.2.1.1). Catalysed by acetyl-CoA synthetase: EGX58_05900.
- Propanoate <=> Propanoyl phosphate. ATP + Propanoate <=> ADP + Propanoyl phosphate (R01353, EC 2.7.2.1). Catalysed by acetate kinase: EGX58_09530.
- D-Tagatose 6-phosphate <=> D-Tagatose 1,6-bisphosphate. D-Tagatose 6-phosphate + ATP <=> D-Tagatose 1,6-bisphosphate + ADP (R03236, EC 2.7.1.11, 2.7.1.144). Catalysed by 6-phosphofructokinase 1: pfkA; tagatose 6-phosphate kinase: EGX58_07675.
- D-Tagatose 1,6-bisphosphate <=> D-Glyceraldehyde 3-phosphate. D-Tagatose 1,6-bisphosphate <=> Glycerone phosphate + D-Glyceraldehyde 3-phosphate (R01069, EC 4.1.2.40). Catalysed by tagatose 1,6-diphosphate aldolase: EGX58_07680.
- D-Tagatose 6-phosphate <=> D-Tagatose 1,6-bisphosphate. CTP + D-Tagatose 6-phosphate <=> CDP + D-Tagatose 1,6-bisphosphate (R03237, EC 2.7.1.11). Catalysed by 6-phosphofructokinase 1: pfkA.
- D-Tagatose 6-phosphate <=> D-Tagatose 1,6-bisphosphate. UTP + D-Tagatose 6-phosphate <=> UDP + D-Tagatose 1,6-bisphosphate (R03238, EC 2.7.1.11). Catalysed by 6-phosphofructokinase 1: pfkA.
- D-Tagatose 6-phosphate <=> D-Tagatose 1,6-bisphosphate. ITP + D-Tagatose 6-phosphate <=> IDP + D-Tagatose 1,6-bisphosphate (R03239, EC 2.7.1.11). Catalysed by 6-phosphofructokinase 1: pfkA.
- myo-Inositol 4-phosphate <=> myo-Inositol. myo-Inositol 4-phosphate + H2O <=> myo-Inositol + Orthophosphate (R01186, EC 3.1.3.25). Catalysed by myo-inositol-1(or 4)-monophosphatase: EGX58_01160, EGX58_07240.
- Glycerone <=> Glycerone phosphate. Phosphoenolpyruvate + Glycerone <=> Pyruvate + Glycerone phosphate (R01012, EC 2.7.1.121). Catalysed by phosphoenolpyruvate---glycerone phosphotransferase subunit DhaM: dhaM (EGX58_02985).
- 4-Aminobutyraldehyde <=> 4-Aminobutanoate. 4-Aminobutyraldehyde + NADP+ + H2O <=> 4-Aminobutanoate + NADPH + H+ (R01986, EC 1.2.1.3). Catalysed by aldehyde dehydrogenase (NAD+): EGX58_06300, EGX58_08015.
- 4-Aminobutyraldehyde <=> 4-Aminobutanoate. 4-Aminobutyraldehyde + NAD+ + H2O <=> 4-Aminobutanoate + NADH + H+ (R02549, EC 1.2.1.3). Catalysed by aldehyde dehydrogenase (NAD+): EGX58_06300, EGX58_08015.
- 3,4-Dihydroxymandelaldehyde <=> 3,4-Dihydroxyphenylethyleneglycol. 3,4-Dihydroxyphenylethyleneglycol + NAD+ <=> 3,4-Dihydroxymandelaldehyde + NADH + H+ (R04880, EC 1.1.1.1). Catalysed by S-(hydroxymethyl)glutathione dehydrogenase / alcohol dehydrogenase: EGX58_04730.
- L-Glutamate 5-semialdehyde <=> L-Glutamate. L-Glutamate 5-semialdehyde + NAD+ + H2O <=> L-Glutamate + NADH + H+ (R00245, EC 1.2.1.88). Catalysed by 1-pyrroline-5-carboxylate dehydrogenase: pruA.
- 3'-Phosphoadenylyl sulfate <=> Adenylyl sulfate. 3'-Phosphoadenylyl sulfate + H2O <=> Adenylyl sulfate + Orthophosphate (R00508, EC 3.1.3.7). Catalysed by bifunctional oligoribonuclease and PAP phosphatase NrnA: EGX58_09565.
- Lactose <=> Lactose 6'-phosphate. Protein N(pi)-phospho-L-histidine + Lactose <=> Protein histidine + Lactose 6'-phosphate (R04393, EC 2.7.1.207). Catalysed by lactose PTS system EIIA component: EGX58_07685; lactose PTS system EIICB component: EGX58_07690.
- Lactose 6'-phosphate <=> D-Galactose 6-phosphate. Lactose 6'-phosphate + H2O <=> beta-D-Glucose + D-Galactose 6-phosphate (R03256, EC 3.2.1.85). Catalysed by 6-phospho-beta-galactosidase: lacG (EGX58_07695).
- D-Galactose 6-phosphate <=> D-Tagatose 6-phosphate (R03240, EC 5.3.1.26). Catalysed by galactose-6-phosphate isomerase: lacA (EGX58_07665), lacB (EGX58_07670).
- Raffinose <=> Melibiose. Raffinose + H2O <=> Melibiose + D-Fructose (R02410, EC 3.2.1.26). Catalysed by beta-fructofuranosidase: EGX58_08400.
- Stachyose <=> D-Gal alpha 1->6D-Gal alpha 1->6D-Glucose. Stachyose + H2O <=> D-Gal alpha 1->6D-Gal alpha 1->6D-Glucose + D-Fructose (R03635, EC 3.2.1.26). Catalysed by beta-fructofuranosidase: EGX58_08400.
